1501391.3 (emmamglass/ProbioticsAndWomensHealth): Exchange and demand reactions
Organism: Alistipes inops
49 reactions.

Boundary reactions, extracellular, both ways: H2O; Na+; L-Valine; Deoxyadenosine; Thiamin; L-Leucine; L-Histidine; Nitrite; Phosphate; L-Tyrosine; L-Phenylalanine; K+; Mg; Sulfate; D-Fructose; Cl-; Ca2+; L-Proline; Co2+; Fe2+; Deoxyuridine; PAN; Nitrate; Pyridoxol; Folate; Trithionate; Nicotinamide; Mn2+; L-Tryptophan; L-Methionine; BIOT; Riboflavin; D-mannose-6-phosphate; H+; Menaquinol 8; L-Alanine; L-Arginine; L-Asparagine; L-Aspartate; L-Cysteine; L-Glutamine; L-Glutamate; Glycine; L-Isoleucine; L-Lysine; L-Serine; L-Threonine; D-Glucose.

Boundary reactions, cytosol, leaves the system: Biomass.